Thiamine metabolism in Latilactobacillus curvatus
Subsystem of Latilactobacillus_curvatus_ELA204029_testmultiplegenomes (TheMEMOLab/SalmonMicrobialGenomeAtlas_SMGA), a genome-scale metabolic model of Latilactobacillus curvatus. It holds 6 reactions and 6 genes.
The model file names no subsystems; reactions are grouped by the subsystem or pathway that their identifiers have in BiGG, VMH, KEGG or MetaCyc, so a group may be only a fragment of its pathway.

reaction | equation | compartment | EC | gene rule | PMID
R_rxn00440: ATP thiamine diphosphotransferase | ATP + Thiamin => H+ + Thiamine diphosphate + AMP | cytosol | 2.7.6.2 | Latilactobacillus_curvatus_ELA204029__testmultiplegenomes.RAST.CDS.487 | -
R_rxn02484: ATP 4 amino 5 hydroxymethyl 2 methylpyrimidine 5 phosphotransferase | ATP + 4-Amino-5-hydroxymethyl-2-methylpyrimidine => ADP + H+ + 4-Amino-2-methyl-5-phosphomethylpyrimidine | cytosol | 2.7.1.49 | (Latilactobacillus_curvatus_ELA204029__testmultiplegenomes.RAST.CDS.865 or Latilactobacillus_curvatus_ELA204029__testmultiplegenomes.RAST.CDS.747 or Latilactobacillus_curvatus_ELA204029__testmultiplegenomes.RAST.CDS.86) or (Latilactobacillus_curvatus_ELA204029__testmultiplegenomes.RAST.CDS.865 or Latilactobacillus_curvatus_ELA204029__testmultiplegenomes.RAST.CDS.86) | -
R_rxn03108: ATP 4 amino 2 methyl 5 phosphomethylpyrimidine phosphotransferase | ATP + H+ + 4-Amino-2-methyl-5-phosphomethylpyrimidine => ADP + 2-Methyl-4-amino-5-hydroxymethylpyrimidine diphosphate | cytosol | 2.7.4.7 | Latilactobacillus_curvatus_ELA204029__testmultiplegenomes.RAST.CDS.865 or Latilactobacillus_curvatus_ELA204029__testmultiplegenomes.RAST.CDS.747 or Latilactobacillus_curvatus_ELA204029__testmultiplegenomes.RAST.CDS.86 | -
R_rxn02305: 2 methyl 4 amino 5 hydroxymethylpyrimidine diphosphate 4 methyl 5 2 phosphoethyl thiazole 2 methyl 4 aminopyridine 5 methenyltransferase | 4-Methyl-5-(2-phosphoethyl)-thiazole + 2-Methyl-4-amino-5-hydroxymethylpyrimidine diphosphate => Diphosphate + Thiamin monophosphate | cytosol | 2.5.1.3 | Latilactobacillus_curvatus_ELA204029__testmultiplegenomes.RAST.CDS.867 | -
R_rxn23042: thiamine phosphate diphosphorylase | 2 H+ + 2-Methyl-4-amino-5-hydroxymethylpyrimidine diphosphate + 2-(2-Carboxy-4-methylthiazol-5-yl)ethyl phosphate => Diphosphate + CO2 + Thiamin monophosphate | cytosol | 2.5.1.3 | Latilactobacillus_curvatus_ELA204029__testmultiplegenomes.RAST.CDS.867 | -
R_rxn03075: ATP 4 methyl 5 2 hydroxyethyl thiazole 2 phosphotransferase | ATP + 4-Methyl-5-(2-hydroxyethyl)-thiazole => ADP + H+ + 4-Methyl-5-(2-phosphoethyl)-thiazole | cytosol | 2.7.1.50 | Latilactobacillus_curvatus_ELA204029__testmultiplegenomes.RAST.CDS.864 | -

Genes: Latilactobacillus_curvatus_ELA204029__testmultiplegenomes.RAST.CDS.487, Latilactobacillus_curvatus_ELA204029__testmultiplegenomes.RAST.CDS.867, Latilactobacillus_curvatus_ELA204029__testmultiplegenomes.RAST.CDS.865, Latilactobacillus_curvatus_ELA204029__testmultiplegenomes.RAST.CDS.747, Latilactobacillus_curvatus_ELA204029__testmultiplegenomes.RAST.CDS.86, Latilactobacillus_curvatus_ELA204029__testmultiplegenomes.RAST.CDS.864